Cardiolipin Biosynthesis CL(10:0/a-13:0/i-20:0/i-24:0) (PW181268)

Organism: Homo sapiens
Category: Metabolic

Description:
Cardiolipin (CL) is an important component of the inner mitochondrial membrane where it constitutes about 20% of the total lipid composition. It is essential for the optimal function of numerous enzymes that are involved in mitochondrial energy metabolism (Wikipedia). Cardiolipin biosynthesis occurs mainly in the mitochondria, but there also exists an alternative synthesis route for CDP-diacylglycerol that takes place in the endoplasmic reticulum. This second route may supplement this pathway. All membrane-localized enzymes are coloured dark green in the image. First, dihydroxyacetone phosphate (or glycerone phosphate) from glycolysis is used by the cytosolic enzyme glycerol-3-phosphate dehydrogenase [NAD(+)] to synthesize sn-glycerol 3-phosphate. Second, the mitochondrial outer membrane enzyme glycerol-3-phosphate acyltransferase esterifies an acyl-group to the sn-1 position of sn-glycerol 3-phosphate to form 1-acyl-sn-glycerol 3-phosphate (lysophosphatidic acid or LPA). Third, the enzyme 1-acyl-sn-glycerol-3-phosphate acyltransferase converts LPA into phosphatidic acid (PA or 1,2-diacyl-sn-glycerol 3-phosphate) by esterifying an acyl-group to the sn-2 position of the glycerol backbone. PA is then transferred to the inner mitochondrial membrane to continue cardiolipin synthesis. Fourth, magnesium-dependent phosphatidate cytidylyltransferase catalyzes the conversion of PA into CDP-diacylglycerol. Fifth, CDP-diacylglycerol--glycerol-3-phosphate 3-phosphatidyltransferase synthesizes phosphatidylglycerophosphate (PGP). Sixth, phosphatidylglycerophosphatase and protein-tyrosine phosphatase dephosphorylates PGP to form phosphatidylglycerol (PG). Last, cardiolipin synthase catalyzes the synthesis of cardiolipin by transferring a phosphatidyl group from a second CDP-diacylglycerol to PG. It requires a divalent metal cation cofactor.

Reactions among these elements:
1. Dihydroxyacetone phosphate + NADH => Glycerol 3-phosphate + NAD; catalysed by Glycerol-3-phosphate dehydrogenase [NAD(+)], cytoplasmic (GPD1)
2. Decanoyl-CoA + Glycerol 3-phosphate => Coenzyme A + LysoPA(10:0/0:0); catalysed by Glycerol-3-phosphate acyltransferase (GPAM), glycerol-3-phosphate acyltransferase
3. LysoPA(10:0/0:0) + Anteisotridecanoyl-CoA => Coenzyme A + PA(10:0/a-13:0); catalysed by 1-Acyl-sn-glycerol-3-phosphate acyltransferase epsilon

Proteins:
Glycerol-3-phosphate dehydrogenase [NAD(+)], cytoplasmic (GPD1, P21695); 1-Acyl-sn-glycerol-3-phosphate acyltransferase epsilon (AGPAT5, Q9NUQ2); Phosphatidate cytidylyltransferase 2 (CDS2, O95674); CDP-diacylglycerol--glycerol-3-phosphate 3-phosphatidyltransferase, mitochondrial (PGS1, Q32NB8); Phosphatidylglycerophosphatase and protein-tyrosine phosphatase 1 (PTPMT1, Q8WUK0); Cardiolipin synthase (CRLS1, Q9UJA2); Glycerol-3-phosphate acyltransferase

Genes in the diagram:
GPAM

Metabolites:
Anteisotridecanoyl-CoA; CDP-DG(i-20:0/i-24:0); Coenzyme A; Cytidine monophosphate; Cytidine triphosphate; Decanoyl-CoA; Dihydroxyacetone phosphate; Glycerol 3-phosphate; Hydrogen Ion; LysoPA(10:0/0:0); NAD; NADH; PA(10:0/a-13:0); PG(16:0/16:0); Phosphate; Pyrophosphate; Water

References:
PMID 16678169, PMID 21173190, PMID 22409430, PMID 18238778